# Cardiolipin Biosynthesis CL(8:0/i-12:0/i-14:0/a-17:0) (SMP0429678)

Organism: Mus musculus
Category: Metabolite Pathway / Metabolic

## Summary
Cardiolipin (CL) is an important component of the inner mitochondrial membrane where it constitutes about 20% of the total lipid composition. It is essential for the optimal function of numerous enzymes that are involved in mitochondrial energy metabolism (Wikipedia). Cardiolipin biosynthesis occurs mainly in the mitochondria, but there also exists an alternative synthesis route for CDP-diacylglycerol that takes place in the endoplasmic reticulum. This second route may supplement this pathway. All membrane-localized enzymes are coloured dark green in the image. First, dihydroxyacetone phosphate (or glycerone phosphate) from glycolysis is used by the cytosolic enzyme glycerol-3-phosphate dehydrogenase [NAD(+)] to synthesize sn-glycerol 3-phosphate. Second, the mitochondrial outer membrane enzyme glycerol-3-phosphate acyltransferase esterifies an acyl-group to the sn-1 position of sn-glycerol 3-phosphate to form 1-acyl-sn-glycerol 3-phosphate (lysophosphatidic acid or LPA). Third, the enzyme 1-acyl-sn-glycerol-3-phosphate acyltransferase converts LPA into phosphatidic acid (PA or 1,2-diacyl-sn-glycerol 3-phosphate) by esterifying an acyl-group to the sn-2 position of the glycerol backbone. PA is then transferred to the inner mitochondrial membrane to continue cardiolipin synthesis. Fourth, magnesium-dependent phosphatidate cytidylyltransferase catalyzes the conversion of PA into CDP-diacylglycerol. Fifth, CDP-diacylglycerol--glycerol-3-phosphate 3-phosphatidyltransferase synthesizes phosphatidylglycerophosphate (PGP). Sixth, phosphatidylglycerophosphatase and protein-tyrosine phosphatase dephosphorylates PGP to form phosphatidylglycerol (PG). Last, cardiolipin synthase catalyzes the synthesis of cardiolipin by transferring a phosphatidyl group from a second CDP-diacylglycerol to PG. It requires a divalent metal cation cofactor.

## References
PMID 3027100, PMID 3755721, PMID 3015943, PMID 1721057, PMID 16682971, PMID 16141072